Arginine and proline metabolism - Sphingomonas sp. MM-1
KEGG pathway sphm00330
Organism: Sphingomonas sp. MM-1 (Prokaryotes > Bacteria > Alphaproteobacteria > Sphingomonas)
Derived from the reference map by orthology, which does not show that the pathway is active here.
Class: Metabolism > Amino acid metabolism

Proline biosynthesis, glutamate => proline (module M00015, complete in this genome):
(1) L-Glutamate => L-Glutamyl 5-phosphate. ATP + L-Glutamate <=> ADP + L-Glutamyl 5-phosphate (R00239, EC 2.7.2.11). Catalysed by glutamate 5-kinase: G432_17290.
(2) L-Glutamyl 5-phosphate => L-Glutamate 5-semialdehyde. L-Glutamate 5-semialdehyde + Orthophosphate + NADP+ <=> L-Glutamyl 5-phosphate + NADPH + H+ (R03313, EC 1.2.1.41). Catalysed by glutamate-5-semialdehyde dehydrogenase: proA (G432_04180).
(3) L-Glutamate 5-semialdehyde <=> (S)-1-Pyrroline-5-carboxylate. L-Glutamate 5-semialdehyde <=> (S)-1-Pyrroline-5-carboxylate + H2O (R03314). Non-enzymatic.
(4) (S)-1-Pyrroline-5-carboxylate <=> L-Proline. L-Proline + NADP+ <=> (S)-1-Pyrroline-5-carboxylate + NADPH + H+ (R01251, EC 1.5.1.2). Catalysed by pyrroline-5-carboxylate reductase: G432_14415.

Proline degradation, proline => glutamate (module M00970, complete in this genome):
(1) L-Proline => (S)-1-Pyrroline-5-carboxylate. L-Proline + Quinone <=> (S)-1-Pyrroline-5-carboxylate + Hydroquinone (R01253, EC 1.5.5.2). Catalysed by RHH-type transcriptional regulator, proline utilization regulon repressor / proline dehydrogenase / delta 1-pyrroline-5-carboxylate dehydrogenase: putA (G432_17610).
(2) (S)-1-Pyrroline-5-carboxylate <=> L-Glutamate 5-semialdehyde. L-Glutamate 5-semialdehyde <=> (S)-1-Pyrroline-5-carboxylate + H2O (R03314). Non-enzymatic.
(3) L-Glutamate 5-semialdehyde => L-Glutamate. L-Glutamate 5-semialdehyde + NADP+ + H2O <=> L-Glutamate + NADPH + H+ (R13148, EC 1.2.1.88). Catalysed by RHH-type transcriptional regulator, proline utilization regulon repressor / proline dehydrogenase / delta 1-pyrroline-5-carboxylate dehydrogenase: putA.

GABA biosynthesis, prokaryotes, putrescine => GABA (module M00136, partly present):
(1) Putrescine => gamma-L-Glutamylputrescine. Reaction R07414. No gene is listed for this step.
(2) gamma-L-Glutamylputrescine => gamma-Glutamyl-gamma-aminobutyraldehyde. gamma-L-Glutamylputrescine + H2O + Oxygen <=> gamma-Glutamyl-gamma-aminobutyraldehyde + Ammonia + Hydrogen peroxide (R07415, EC 1.4.3.-). Catalysed by gamma-glutamylputrescine oxidase: G432_10350.
(3) gamma-Glutamyl-gamma-aminobutyraldehyde => 4-(L-gamma-Glutamylamino)butanoate. gamma-Glutamyl-gamma-aminobutyraldehyde + NAD+ + H2O <=> 4-(L-gamma-Glutamylamino)butanoate + NADH + H+ (R07417, EC 1.2.1.99). Catalysed by 4-(gamma-glutamylamino)butanal dehydrogenase: G432_10310. Alternatively: gamma-Glutamyl-gamma-aminobutyraldehyde + NADP+ + H2O <=> 4-(L-gamma-Glutamylamino)butanoate + NADPH + H+ (R07418, EC 1.2.1.99). Catalysed by 4-(gamma-glutamylamino)butanal dehydrogenase: G432_10310.
(4) 4-(L-gamma-Glutamylamino)butanoate => 4-Aminobutanoate. Reaction R07419. No gene is listed for this step.

Arginine succinyltransferase pathway, arginine => glutamate (module M00879, partly present):
(1) L-Arginine => N2-Succinyl-L-arginine. Succinyl-CoA + L-Arginine <=> CoA + N2-Succinyl-L-arginine (R00832, EC 2.3.1.109). Catalysed by arginine N-succinyltransferase: G432_01870.
(2) N2-Succinyl-L-arginine => N2-Succinyl-L-ornithine. N2-Succinyl-L-arginine + 2 H2O <=> N2-Succinyl-L-ornithine + CO2 + 2 Ammonia (R04189, EC 3.5.3.23). Catalysed by succinylarginine dihydrolase: G432_01875.
(3) N2-Succinyl-L-ornithine => N-Succinyl-L-glutamate 5-semialdehyde. Reaction R04217. No gene is listed for this step.
(4) N-Succinyl-L-glutamate 5-semialdehyde => N-Succinyl-L-glutamate. N-Succinyl-L-glutamate 5-semialdehyde + NAD+ + H2O <=> N-Succinyl-L-glutamate + NADH + H+ (R05049, EC 1.2.1.71). Catalysed by succinylglutamic semialdehyde dehydrogenase: astD (G432_18250).
(5) N-Succinyl-L-glutamate => L-Glutamate. Reaction R00411. No gene is listed for this step.

Further reactions:
- L-Arginine => Agmatine. L-Arginine <=> Agmatine + CO2 (R00566, EC 4.1.1.19). Catalysed by arginine decarboxylase: G432_02430.
- N4-Acetylaminobutanal => 4-Acetamidobutanoate. N4-Acetylaminobutanal + NAD+ + H2O <=> 4-Acetamidobutanoate + NADH + H+ (R05050, EC 1.2.1.3). Catalysed by aldehyde dehydrogenase (NAD+): G432_12725, G432_16955, G432_16280.
- (S)-1-Pyrroline-5-carboxylate <=> L-Proline. L-Proline + NAD+ <=> (S)-1-Pyrroline-5-carboxylate + NADH + H+ (R01248, EC 1.5.1.2). Catalysed by pyrroline-5-carboxylate reductase: G432_14415.
- L-Ornithine => Putrescine. L-Ornithine <=> Putrescine + CO2 (R00670, EC 4.1.1.17). Catalysed by ornithine decarboxylase: G432_03445, G432_09905.
- 4-Guanidinobutanoate <=> 4-Aminobutanoate. 4-Guanidinobutanoate + H2O <=> 4-Aminobutanoate + Urea (R01990, EC 3.5.3.7). Catalysed by guanidinobutyrase: G432_07330, G432_07335.
- Agmatine => N-Carbamoylputrescine. Agmatine + H2O <=> N-Carbamoylputrescine + Ammonia (R01416, EC 3.5.3.12). Catalysed by agmatine deiminase: G432_04130.
- N-Carbamoylputrescine => Putrescine. N-Carbamoylputrescine + H2O <=> Putrescine + CO2 + Ammonia (R01152, EC 3.5.1.53). Catalysed by N-carbamoylputrescine amidase: G432_04135.
- 4-Aminobutyraldehyde => 4-Aminobutanoate. 4-Aminobutyraldehyde + NADP+ + H2O <=> 4-Aminobutanoate + NADPH + H+ (R01986, EC 1.2.1.3). Catalysed by aldehyde dehydrogenase (NAD+): G432_12725, G432_16955, G432_16280.
- 4-Aminobutyraldehyde => 4-Aminobutanoate. 4-Aminobutyraldehyde + NAD+ + H2O <=> 4-Aminobutanoate + NADH + H+ (R02549, EC 1.2.1.3). Catalysed by aldehyde dehydrogenase (NAD+): G432_12725, G432_16955, G432_16280.
- Putrescine => 4-Aminobutyraldehyde. Putrescine + Pyruvate <=> 4-Aminobutyraldehyde + L-Alanine (R08714, EC 2.6.1.113). Catalysed by putrescine---pyruvate transaminase: G432_10340.
- L-Glutamate 5-semialdehyde => L-Glutamate. L-Glutamate 5-semialdehyde + NAD+ + H2O <=> L-Glutamate + NADH + H+ (R00245, EC 1.2.1.88). Catalysed by RHH-type transcriptional regulator, proline utilization regulon repressor / proline dehydrogenase / delta 1-pyrroline-5-carboxylate dehydrogenase: putA.
- (S)-1-Pyrroline-5-carboxylate => L-Glutamate. (S)-1-Pyrroline-5-carboxylate + NAD+ + 2 H2O <=> L-Glutamate + NADH + H+ (R00707, EC 1.2.1.88). Catalysed by RHH-type transcriptional regulator, proline utilization regulon repressor / proline dehydrogenase / delta 1-pyrroline-5-carboxylate dehydrogenase: putA.
- L-1-Pyrroline-3-hydroxy-5-carboxylate => Hydroxyproline. Hydroxyproline + NAD+ <=> L-1-Pyrroline-3-hydroxy-5-carboxylate + NADH + H+ (R03291, EC 1.5.1.2). Catalysed by pyrroline-5-carboxylate reductase: G432_14415.
- L-1-Pyrroline-3-hydroxy-5-carboxylate => Hydroxyproline. Hydroxyproline + NADP+ <=> L-1-Pyrroline-3-hydroxy-5-carboxylate + NADPH + H+ (R03293, EC 1.5.1.2). Catalysed by pyrroline-5-carboxylate reductase: G432_14415.
- L-4-Hydroxyglutamate semialdehyde => L-erythro-4-Hydroxyglutamate. L-erythro-4-Hydroxyglutamate + NADH + H+ <=> L-4-Hydroxyglutamate semialdehyde + NAD+ + H2O (R05051, EC 1.2.1.88). Catalysed by RHH-type transcriptional regulator, proline utilization regulon repressor / proline dehydrogenase / delta 1-pyrroline-5-carboxylate dehydrogenase: putA.
- L-erythro-4-Hydroxyglutamate => (4R)-4-Hydroxy-2-oxoglutarate. L-erythro-4-Hydroxyglutamate + 2-Oxoglutarate <=> (4R)-4-Hydroxy-2-oxoglutarate + L-Glutamate (R05052, EC 2.6.1.1). Catalysed by aspartate aminotransferase: G432_11895.
- L-1-Pyrroline-3-hydroxy-5-carboxylate => L-erythro-4-Hydroxyglutamate. L-1-Pyrroline-3-hydroxy-5-carboxylate + NAD+ + 2 H2O <=> L-erythro-4-Hydroxyglutamate + NADH + H+ (R04444, EC 1.2.1.88). Catalysed by RHH-type transcriptional regulator, proline utilization regulon repressor / proline dehydrogenase / delta 1-pyrroline-5-carboxylate dehydrogenase: putA.
- L-1-Pyrroline-3-hydroxy-5-carboxylate => L-erythro-4-Hydroxyglutamate. L-1-Pyrroline-3-hydroxy-5-carboxylate + NADP+ + 2 H2O <=> L-erythro-4-Hydroxyglutamate + NADPH + H+ (R04445, EC 1.2.1.88). Catalysed by RHH-type transcriptional regulator, proline utilization regulon repressor / proline dehydrogenase / delta 1-pyrroline-5-carboxylate dehydrogenase: putA.
- D-Proline => 1-Pyrroline-2-carboxylate. D-Proline + Oxygen <=> 1-Pyrroline-2-carboxylate + Hydrogen peroxide (R02894, EC 1.4.3.3). Catalysed by D-amino-acid oxidase: G432_06125.
- Peptide => L-Proline. Peptide + H2O <=> L-Proline + Peptide (R00135, EC 3.4.11.5). Catalysed by proline iminopeptidase: G432_15655.

Modules complete in this genome:
- Proline biosynthesis, glutamate => proline (M00015)
- Proline degradation, proline => glutamate (M00970)
